YH_bin_27_pep (JianfengLiu1/Biohydrogen_GEMs_iMeta): Glycine and Serine Metabolism
Organism: an organism or community that the file does not name
9 reactions and 9 genes.
The model file names no subsystems; reactions are grouped by the subsystem or pathway that their identifiers have in BiGG, VMH, KEGG or MetaCyc, so a group may be only a fragment of its pathway.

- (S)-2-Hydroxyglutarate + NAD+ ⇌ 2-Oxoglutarate + H+ + NADH in the cytosol. (S)-alpha-hydroxyglutarate dehydrogenase (EC 1.1.1.272, 1.1.1.399), no gene assigned.
- ATP + (R)-Glycerate → D-Glycerate 2-phosphate + ADP + H+ in the cytosol. Glycerate kinase (EC 2.7.1.165, 2.7.1.31), no gene assigned.
- 3-Phospho-D-glycerate + NAD+ → 3-Phosphohydroxypyruvate + H+ + NADH in the cytosol. Phosphoglycerate dehydrogenase (EC 1.1.1.95), encoded by YH_bin_27_GM000130 or YH_bin_27_GM001134.
- 3-Phosphohydroxypyruvate + L-Glutamate → 2-Oxoglutarate + O-Phospho-L-serine in the cytosol. Phosphoserine transaminase (EC 2.6.1.52), encoded by YH_bin_27_GM000453.
- H2O + O-Phospho-L-serine → Phosphate + L-Serine in the cytosol. Phosphoserine phosphatase (L-serine) (EC 3.1.3.3), encoded by YH_bin_27_GM002097.
- L-Serine + 5,6,7,8-Tetrahydrofolate ⇌ Glycine + H2O + 5,10-Methylenetetrahydrofolate in the cytosol. Glycine hydroxymethyltransferase, reversible (EC 2.1.2.1), encoded by YH_bin_27_GM000336.
- Acetyl-CoA + Glycine ⇌ L-2-Amino-3-oxobutanoate + CoA in the cytosol. Glycine C-acetyltransferase (EC 2.3.1.29, 2.3.1.37), encoded by YH_bin_27_GM000527 or YH_bin_27_GM001382.
- (S)-2-Hydroxyglutarate + O2 → 2-Oxoglutarate + Hydrogen peroxide in the cytosol. S-2-hydroxyglutarate oxidase, encoded by YH_bin_27_GM000818.
- NAD+ + L-Threonine → L-2-Amino-3-oxobutanoate + H+ + NADH in the cytosol. L-threonine dehydrogenase (EC 1.1.1.103), encoded by YH_bin_27_GM000895.